One subsystem of KBase model GCF_000006945.2, a genome-scale metabolic model of Salmonella enterica subsp. enterica serovar Typhimurium str. LT2: 5 reactions and 6 genes.
The model file names no subsystems; reactions are grouped by the subsystem or pathway that their identifiers have in BiGG, VMH, KEGG or MetaCyc, so a group may be only a fragment of its pathway.

- NAD + CoA + 3-Oxopropanoate <=> NADH + CO2 + Acetyl-CoA in the cytosol. 3-Oxopropanoate:NAD+ oxidoreductase (decarboxylating, CoA-acetylating) (EC 1.2.1.18, 1.2.1.27), encoded by STM4421. KEGG R00705.
- 3-Hydroxypropanoyl-CoA <=> H2O + Acrylyl-CoA in the cytosol. 3-Hydroxypropionyl-CoA hydro-lyase (EC 4.2.1.116, 4.2.1.17), encoded by yfcX [STM2388] and fadB [STM3983]. KEGG R03045.
- L-Aspartate + H+ => CO2 + beta-Alanine in the cytosol. L-aspartate 1-carboxy-lyase (beta-alanine-forming) (EC 4.1.1.11, 4.1.1.15), encoded by panD [STM0180]. KEGG R00489.
- NADH + 2 H+ + beta-Alanine <=> H2O + NAD + 3-Aminopropanal in the cytosol. 3-aminopropanal:NAD+ oxidoreductase (EC 1.2.1.-, 1.2.1.19, 1.2.1.3), encoded by STM3129. KEGG R00904.
- ATP + beta-Alanine + Pantoate => PPi + AMP + 2 H+ + PAN in the cytosol. (R)-Pantoate:beta-alanine ligase (AMP-forming) (EC 6.3.2.1), encoded by panC [STM0181]. KEGG R02473.

Subsystem: beta-Alanine metabolism